# Oxidative phosphorylation - Pandoraea pnomenusa DSM 16536
KEGG pathway ppnm00190
Organism: Pandoraea pnomenusa DSM 16536 (Prokaryotes > Bacteria > Betaproteobacteria > Pandoraea)
Genes are placed on KEGG's reference pathway by orthology. The organism may not use every step.
Class: Metabolism > Energy metabolism

Reactions:
Ubiquinone + NADH + H+ => Ubiquinol + NAD+. Ubiquinone + NADH + H+ + 4 H+ <=> Ubiquinol + NAD+ + 4 H+ (R11945, EC 7.1.1.2). Catalysed by NADH-quinone oxidoreductase subunit A: LV28_23660; NADH-quinone oxidoreductase subunit B: LV28_23665; NADH-quinone oxidoreductase subunit C: LV28_23670.

Modules complete in this genome:
NADH:quinone oxidoreductase, prokaryotes (M00144)
Succinate dehydrogenase, prokaryotes (M00149)
Cytochrome bc1 complex respiratory unit (M00151)
Cytochrome c oxidase, prokaryotes (M00155)
Cytochrome o ubiquinol oxidase (M00417)
F-type ATPase, prokaryotes and chloroplasts (M00157)
